One subsystem of AGORA2 Streptococcus agalactiae BSU96, a genome-scale metabolic model of Streptococcus agalactiae BSU96, version 2.01: 3 reactions and 5 genes.

- H2O + NAD+ + trans-Citral <=> Geranic acid + 2 H+ + NADH in the cytosol. geranial:NAD+ oxidoreductase, encoded by WP_000542446.1 or SAG0105_RS112390.
- 3-Hydroxy-5-methylhex-4-enoyl-CoA + NAD+ <=> 5-Methyl-3-oxo-4-hexenoyl-CoA + H+ + NADH in the cytosol. 3-hydroxy-5-methylhex-4-enoyl-CoA:NAD+ oxidoreductase, encoded by SAG0105_RS114165.
- 3-Hydroxy-3-(4-methylpent-3-en-1-yl)glutaryl-CoA <=> 7-Methyl-3-oxo-6-octenoyl-CoA + Acetate in the cytosol. 3-hydroxy-3-(4-methylpent-3-en-1-yl)glutaryl-CoA acetate-lyase, encoded by WP_000654095.1 or SAG0105_RS115060.

Genes: WP_000542446.1, SAG0105_RS112390, SAG0105_RS114165, WP_000654095.1, SAG0105_RS115060

Subsystem: Geraniol degradation